One subsystem of complete metabolite info (LewisLabUCSD/celegans_reconciliation), a genome-scale metabolic model of an organism or community that the file does not name: 25 reactions and 5 genes.

1. RXN909_289_c, EC 3.2.1.52
   H2O [cytosol] + MGn [mitochondrion] -> MM [cytosol] + N-acetyl-D-glucosamine [cytosol]
   Genes: hex-2
   Note: proteins: C14C11.3

2. RXN909_298_c
   MM [cytosol] + GDP-L-fucose [nucleus] -> MMF3b [cytosol] + H+ [mitochondrion] + GDP [cytosol]
   Genes: fut-6
   Note: proteins: T05A7.5

3. RXN909_299_c
   MM [cytosol] + GDP-L-fucose [nucleus] -> MMF3 [mitochondrion] + H+ [mitochondrion] + GDP [cytosol]
   Genes: fut-1
   Note: proteins: K08F8.3

4. RXN909_289_m, EC 3.2.1.52
   H2O [extracellular space] + MGn [extracellular space] -> MM [nucleus] + N-acetyl-D-glucosamine [mitochondrion]
   Genes: hex-2
   Note: proteins: C14C11.3

5. RXN909_304_m, EC 3.2.1.52
   H2O [extracellular space] + MGnF6Gal [extracellular space] -> MMF6Gal [cytosol] + N-acetyl-D-glucosamine [mitochondrion]
   Genes: hex-2
   Note: proteins: C14C11.3

6. RXN909_307_m, EC 3.2.1.52
   H2O [extracellular space] + MGnF3F6GalB [cytosol] -> MMF3F6GalB [extracellular space] + N-acetyl-D-glucosamine [mitochondrion]
   Genes: hex-2
   Note: proteins: C14C11.3

7. RXN909_290_c, EC 2.4.1.68
   MGn [mitochondrion] + GDP-L-fucose [nucleus] -> MGnF6 [cytosol] + H+ [mitochondrion] + GDP [cytosol]
   Genes: fut-8
   Note: proteins: C10F3.6

8. RXN909_296_c
   MGnF6 [cytosol] + UDP-D-galactose [cytosol] -> MGnF6Gal [cytosol] + H+ [mitochondrion] + UDP [cytosol]
   Genes: galt-1
   Note: proteins: M03F8.4

9. RXN909_304_c, EC 3.2.1.52
   H2O + MGnF6Gal -> MMF6Gal + N-acetyl-D-glucosamine  (cytosol)
   Genes: hex-2
   Note: proteins: C14C11.3

10. RXN909_306_c
   MMF6Gal [cytosol] + GDP-L-fucose [nucleus] -> MMF3F6GalB [extracellular space] + H+ [mitochondrion] + GDP [cytosol]
   Genes: fut-6
   Note: proteins: T05A7.5

11. RXN909_311_c
   MMF3F6GalB [extracellular space] + GDP-L-fucose [nucleus] -> MMF3F3F6Gal [cytosol] + H+ [mitochondrion] + GDP [cytosol]
   Genes: fut-1
   Note: proteins: K08F8.3

12. RXN909_308_c
   MMF6Gal [cytosol] + GDP-L-fucose [nucleus] -> MMF3F6Gal [cytosol] + H+ [mitochondrion] + GDP [cytosol]
   Genes: fut-1
   Note: proteins: K08F8.3

13. RXN909_312_c
   MMF3F6Gal [cytosol] + GDP-L-fucose [nucleus] -> MMF3F3F6Gal [cytosol] + H+ [mitochondrion] + GDP [cytosol]
   Genes: fut-6
   Note: proteins: T05A7.5

14. RXN909_305_c
   MGnF6Gal [cytosol] + GDP-L-fucose [nucleus] -> MGnF3F6b [cytosol] + H+ [mitochondrion] + GDP [cytosol]
   Genes: fut-6
   Note: proteins: T05A7.5

15. RXN909_307_c, EC 3.2.1.52
   H2O [cytosol] + MGnF3F6b [cytosol] -> MMF3F6GalB [extracellular space] + N-acetyl-D-glucosamine [cytosol]
   Genes: hex-2
   Note: proteins: C14C11.3

16. RXN909_303_m, EC 3.2.1.52
   H2O [extracellular space] + MGnF3F6b [cytosol] -> N-acetyl-D-glucosamine [mitochondrion] + MMF3F6b [extracellular space]
   Genes: hex-2
   Note: proteins: C14C11.3

17. RXN909_297_c
   MGnF6 [cytosol] + GDP-L-fucose [nucleus] -> MGnF3F6b [extracellular space] + H+ [mitochondrion] + GDP [cytosol]
   Genes: fut-6
   Note: proteins: T05A7.5

18. RXN909_303_c, EC 3.2.1.52
   H2O [cytosol] + MGnF3F6b [extracellular space] -> N-acetyl-D-glucosamine [cytosol] + MMF3F6b [mitochondrion]
   Genes: hex-2
   Note: proteins: C14C11.3

19. RXN909_302_c
   MMF3F6b [mitochondrion] + GDP-L-fucose [nucleus] -> MMF3F3F6 [mitochondrion] + H+ [mitochondrion] + GDP [cytosol]
   Genes: fut-1
   Note: proteins: K08F8.3

20. RXN909_294_c, EC 3.2.1.52
   H2O + MGnF6 -> N-acetyl-D-glucosamine + MMF6  (cytosol)
   Genes: hex-2
   Note: proteins: C14C11.3

21. RXN909_295_c
   MMF6 [cytosol] + GDP-L-fucose [nucleus] -> MMf3F6 [cytosol] + H+ [mitochondrion] + GDP [cytosol]
   Genes: fut-1
   Note: proteins: K08F8.3

22. RXN909_300_c
   MMf3F6 [cytosol] + GDP-L-fucose [nucleus] -> MMF3F3F6 [mitochondrion] + H+ [mitochondrion] + GDP [cytosol]
   Genes: fut-6
   Note: proteins: T05A7.5

23. RXN909_301_c
   MMF6 [cytosol] + GDP-L-fucose [nucleus] -> MMF3F6b [mitochondrion] + H+ [mitochondrion] + GDP [cytosol]
   Genes: fut-6
   Note: proteins: T05A7.5

24. RXN909_290_m, EC 2.4.1.68
   MGn [extracellular space] + GDP-L-fucose [extracellular space] -> MGnF6 [mitochondrion] + H+ [cytosol] + GDP [extracellular space]
   Genes: fut-8
   Note: proteins: C10F3.6

25. RXN909_294_m, EC 3.2.1.52
   H2O [extracellular space] + MGnF6 [mitochondrion] -> N-acetyl-D-glucosamine [mitochondrion] + MMF6 [mitochondrion]
   Genes: hex-2
   Note: proteins: C14C11.3

Genes: galt-1, fut-1, hex-2, fut-6, fut-8

Subsystem: Core modifications of N-Glycans